ECOR11_model (tsuruubi/ECORMA): Lysine metabolism
Organism: an organism or community that the file does not name
6 reactions and 5 genes.
The model file names no subsystems; reactions are grouped by the subsystem or pathway that their identifiers have in BiGG, VMH, KEGG or MetaCyc, so a group may be only a fragment of its pathway.

- 1,5-Diaminopentane + 2-Oxoglutarate → L-Glutamate + H2O + H+ + Piperideine in the cytosol. Cadaverine aminotranferase, no gene assigned.
- 5-Aminopentanoate + 2-Oxoglutarate ⇌ L-Glutamate + 5-Oxopentanoate in the cytosol. 5-aminopentanoate:2-oxoglutarate aminotransferase (EC 2.6.1.48), encoded by ECOR11_cds_1455.
- H2O + Nicotinamide adenine dinucleotide + 5-Oxopentanoate ⇌ Glutarate + 2 H+ + Nicotinamide adenine dinucleotide - reduced in the cytosol. Glutarate-semialdehyde:NAD+ oxidoreductase (EC 1.2.1.20), encoded by ECOR11_cds_1454.
- ATP + Coenzyme A + Glutarate → ADP + Glutaryl-CoA mitochondria + Phosphate in the cytosol. Glutaryl-CoA synthetase (EC 6.2.1.6), encoded by ECOR11_cds_3848.
- 2-Oxoglutarate + Glutarate + O2 → (S)-2-Hydroxyglutarate + CO2 + Succinate in the cytosol. Glutarate hydroxylase, encoded by ECOR11_cds_1452.
- 2 H2O + Nicotinamide adenine dinucleotide + Piperideine → 5-Aminopentanoate + H+ + Nicotinamide adenine dinucleotide - reduced in the cytosol. Piperideine dehydrogenase (EC 1.5.1), encoded by ECOR11_cds_1251.